One subsystem of The Consensus Genome-Scale Metabolic Model of Yeast (hongzhonglu/digital_cell_course), a genome-scale metabolic model of Saccharomyces cerevisiae S288C: 14 reactions.

- H2O [cytoplasm] <-> H2O [mitochondrial membrane]. H2O transport, cytoplasm-mitochondrial membrane, no gene assigned.
- carbon dioxide [cytoplasm] <-> carbon dioxide [mitochondrial membrane]. carbon dioxide transport, cytoplasm-mitochondrial membrane, no gene assigned.
- palmitoleoyl-CoA(4-) [cytoplasm] <-> palmitoleoyl-CoA(4-) [mitochondrial membrane]. palmitoleoyl-CoA transport, cytoplasm-mitochondrial membrane, no gene assigned.
- oleoyl-CoA [cytoplasm] <-> oleoyl-CoA [mitochondrial membrane]. oleoyl-CoA transport, cytoplasm-mitochondrial membrane, no gene assigned.
- diglyceride (1-16:0, 2-16:1) [mitochondrial membrane] <-> diglyceride (1-16:0, 2-16:1) [cytoplasm]. diglyceride (1-16:0, 2-16:1) transport, mitochondrial membrane-cytoplasm, no gene assigned.
- diglyceride (1-16:1, 2-16:1) [mitochondrial membrane] <-> diglyceride (1-16:1, 2-16:1) [cytoplasm]. diglyceride (1-16:1, 2-16:1) transport, mitochondrial membrane-cytoplasm, no gene assigned.
- diglyceride (1-18:0, 2-16:1) [mitochondrial membrane] <-> diglyceride (1-18:0, 2-16:1) [cytoplasm]. diglyceride (1-18:0, 2-16:1) transport, mitochondrial membrane-cytoplasm, no gene assigned.
- diglyceride (1-18:1, 2-16:1) [mitochondrial membrane] <-> diglyceride (1-18:1, 2-16:1) [cytoplasm]. diglyceride (1-18:1, 2-16:1) transport, mitochondrial membrane-cytoplasm, no gene assigned.
- diglyceride (1-16:0, 2-18:1) [mitochondrial membrane] <-> diglyceride (1-16:0, 2-18:1) [cytoplasm]. diglyceride (1-16:0, 2-18:1) transport, mitochondrial membrane-cytoplasm, no gene assigned.
- diglyceride (1-16:1, 2-18:1) [mitochondrial membrane] <-> diglyceride (1-16:1, 2-18:1) [cytoplasm]. diglyceride (1-16:1, 2-18:1) transport, mitochondrial membrane-cytoplasm, no gene assigned.
- palmitate [mitochondrial membrane] <-> palmitate [cytoplasm]. palmitate transport, mitochondrial membrane-cytoplasm, no gene assigned.
- stearate [mitochondrial membrane] <-> stearate [cytoplasm]. stearate transport, mitochondrial membrane-cytoplasm, no gene assigned.
- phosphatidylglycerol backbone [mitochondrial membrane] -> phosphatidylglycerol backbone [cytoplasm]. phosphatidylglycerol transport, no gene assigned. pseudo-reaction part of the SLIMEr formalism (PR #112); units in mg/gDWh
- cardiolipin backbone [mitochondrial membrane] -> cardiolipin backbone [cytoplasm]. cardiolipin transport, no gene assigned. pseudo-reaction part of the SLIMEr formalism (PR #112); units in mg/gDWh

Subsystem: Transport [c, mm]